Bile acid metabolism in Bacteroides ovatus ATCC 8483
Subsystem of M_Bacteroides_ovatus_ATCC_8483 (IdunBurgos/SteadierCom-Case-Studies), a genome-scale metabolic model of Bacteroides ovatus ATCC 8483. It holds 3 reactions.
The model file names no subsystems; reactions are grouped by the subsystem or pathway that their identifiers have in BiGG, VMH, KEGG or MetaCyc, so a group may be only a fragment of its pathway.

- glycochenodeoxycholate + H2O => chenodeoxycholate + Glycine + H+ in the periplasm. Glycochenodeoxycholate hydrolysis by bile salt hydrolase (EC 3.5.1.24), periplasmatic, no gene assigned.
- H2O + taurochenodeoxycholate => chenodeoxycholate + H+ + Taurine in the periplasm. Taurochenodeoxycholate hydrolysis by bile salt hydrolase (EC 3.5.1.24, EC 3.5.1.74), periplasmatic, no gene assigned.
- H2O + taurocholate => Cholate + H+ + Taurine in the periplasm. Taurocholate hydrolysis by bile salt hydrolase (EC 3.5.1.24), periplasmatic, no gene assigned.